pentose phosphate pathway (oxidative branch) I in an organism or community that the file does not name
Subsystem of C_acetobutylicum (DriesClose/Validation-PaRMMoSaHN), a genome-scale metabolic model of an organism or community that the file does not name. It holds 4 reactions and 1 gene.

- NADP + D-glucose-6-phosphate <=> H+ + NADPH + 6-phospho-D-glucono-1-5-lactone in the cytosol. D-glucose-6-phosphate:NADP+ 1-oxidoreductase (EC 1.1.1.49), no gene assigned. KEGG R00835; MetaNetX MNXR99907.
- H2O + 6-phospho-D-glucono-1-5-lactone => H+ + 6-Phospho-D-gluconate in the cytosol. 6-Phospho-D-glucono-1,5-lactone lactonohydrolase (EC 3.1.1.31), encoded by BCPNCO_00485. KEGG R02035; MetaNetX MNXR102539.
- NADP + beta-D-Glucose 6-phosphate <=> H+ + NADPH + 6-phospho-D-glucono-1-5-lactone in the cytosol. beta-D-Glucose-6-phosphate:NADP+ 1-oxoreductase (EC 1.1.1.49), no gene assigned. KEGG R02736; MetaNetX MNXR99903.
- NADP + 6-O-phosphonato-alpha-D-glucopyranose <=> H+ + NADPH + 6-phospho-D-glucono-1-5-lactone in the cytosol. D-glucose-6-phosphate:NADP+ 1-oxidoreductase (EC 1.1.1.49), no gene assigned.